Fatty acid metabolism - Eikenella corrodens
KEGG pathway ecor01212
Organism: Eikenella corrodens (Prokaryotes > Bacteria > Betaproteobacteria > Eikenella)
Genes are placed on KEGG's reference pathway by orthology. The organism may not use every step.
Class: Pathway map

[Fatty acid biosynthesis, elongation (module M00083, complete in this genome)]
Step 1: Acetyl-[acyl-carrier protein] + Malonyl-[acyl-carrier protein] => Acetoacetyl-[acp]. Acetyl-[acyl-carrier protein] + Malonyl-[acyl-carrier protein] <=> Acetoacetyl-[acp] + CO2 + Acyl-carrier protein (R04355, EC 2.3.1.179, 2.3.1.41). Catalysed by 3-oxoacyl-[acyl-carrier-protein] synthase I: fabB (SAMEA4412678_0961), fabF_3 (SAMEA4412678_1072); 3-oxoacyl-[acyl-carrier-protein] synthase II: fabF_1 (SAMEA4412678_0590), fabF_2 (SAMEA4412678_0856).
Step 2: Acetoacetyl-[acp] => (3R)-3-Hydroxybutanoyl-[acyl-carrier protein]. (3R)-3-Hydroxybutanoyl-[acyl-carrier protein] + NADP+ <=> Acetoacetyl-[acp] + NADPH + H+ (R04533, EC 1.1.1.100). Catalysed by 3-oxoacyl-[acyl-carrier protein] reductase: fabG_1 (SAMEA4412678_0855), fabG_2 (SAMEA4412678_1740).
Step 3: (3R)-3-Hydroxybutanoyl-[acyl-carrier protein] => But-2-enoyl-[acyl-carrier protein]. (3R)-3-Hydroxybutanoyl-[acyl-carrier protein] <=> But-2-enoyl-[acyl-carrier protein] + H2O (R04428, EC 4.2.1.59). Catalysed by 3-hydroxyacyl-[acyl-carrier protein] dehydratase / trans-2-decenoyl-[acyl-carrier protein] isomerase: fabA (SAMEA4412678_0960); 3-hydroxyacyl-[acyl-carrier-protein] dehydratase: fabZ (SAMEA4412678_1267).
Step 4: But-2-enoyl-[acyl-carrier protein] => Butyryl-[acp]. Butyryl-[acp] + NAD+ <=> But-2-enoyl-[acyl-carrier protein] + NADH + H+ (R04429, EC 1.3.1.9). Catalysed by enoyl-[acyl-carrier protein] reductase I: fabI (SAMEA4412678_2066). Alternatively: Butyryl-[acp] + NADP+ <=> But-2-enoyl-[acyl-carrier protein] + NADPH + H+ (R04430, EC 1.3.1.10). Catalysed by enoyl-[acyl-carrier protein] reductase I: fabI.
Step 5: Butyryl-[acp] + Malonyl-[acyl-carrier protein] => 3-Oxohexanoyl-[acp]. Butyryl-[acp] + Malonyl-[acyl-carrier protein] <=> 3-Oxohexanoyl-[acp] + CO2 + Acyl-carrier protein (R04952, EC 2.3.1.179, 2.3.1.41). Catalysed by 3-oxoacyl-[acyl-carrier-protein] synthase I: fabB, fabF_3; 3-oxoacyl-[acyl-carrier-protein] synthase II: fabF_1, fabF_2.
Step 6: 3-Oxohexanoyl-[acp] => (3R)-3-Hydroxyhexanoyl-[acyl-carrier protein]. (3R)-3-Hydroxyhexanoyl-[acyl-carrier protein] + NADP+ <=> 3-Oxohexanoyl-[acp] + NADPH + H+ (R04953, EC 1.1.1.100). Catalysed by 3-oxoacyl-[acyl-carrier protein] reductase: fabG_1, fabG_2.
Step 7: (3R)-3-Hydroxyhexanoyl-[acyl-carrier protein] => trans-Hex-2-enoyl-[acp]. (3R)-3-Hydroxyhexanoyl-[acyl-carrier protein] <=> trans-Hex-2-enoyl-[acp] + H2O (R04954, EC 4.2.1.59). Catalysed by 3-hydroxyacyl-[acyl-carrier protein] dehydratase / trans-2-decenoyl-[acyl-carrier protein] isomerase: fabA; 3-hydroxyacyl-[acyl-carrier-protein] dehydratase: fabZ.
Step 8: trans-Hex-2-enoyl-[acp] => Hexanoyl-[acp]. Hexanoyl-[acp] + NAD+ <=> trans-Hex-2-enoyl-[acp] + NADH + H+ (R04955, EC 1.3.1.9). Catalysed by enoyl-[acyl-carrier protein] reductase I: fabI. Alternatively: Hexanoyl-[acp] + NADP+ <=> trans-Hex-2-enoyl-[acp] + NADPH + H+ (R04956, EC 1.3.1.10). Catalysed by enoyl-[acyl-carrier protein] reductase I: fabI.
Step 9: Hexanoyl-[acp] + Malonyl-[acyl-carrier protein] => 3-Oxooctanoyl-[acp]. Hexanoyl-[acp] + Malonyl-[acyl-carrier protein] <=> 3-Oxooctanoyl-[acp] + CO2 + Acyl-carrier protein (R04957, EC 2.3.1.179, 2.3.1.41). Catalysed by 3-oxoacyl-[acyl-carrier-protein] synthase I: fabB, fabF_3; 3-oxoacyl-[acyl-carrier-protein] synthase II: fabF_1, fabF_2.
Step 10: 3-Oxooctanoyl-[acp] => (3R)-3-Hydroxyoctanoyl-[acyl-carrier protein]. (3R)-3-Hydroxyoctanoyl-[acyl-carrier protein] + NADP+ <=> 3-Oxooctanoyl-[acp] + NADPH + H+ (R04536, EC 1.1.1.100). Catalysed by 3-oxoacyl-[acyl-carrier protein] reductase: fabG_1, fabG_2.
Step 11: (3R)-3-Hydroxyoctanoyl-[acyl-carrier protein] => trans-Oct-2-enoyl-[acp]. (3R)-3-Hydroxyoctanoyl-[acyl-carrier protein] <=> trans-Oct-2-enoyl-[acp] + H2O (R04537, EC 4.2.1.59). Catalysed by 3-hydroxyacyl-[acyl-carrier protein] dehydratase / trans-2-decenoyl-[acyl-carrier protein] isomerase: fabA; 3-hydroxyacyl-[acyl-carrier-protein] dehydratase: fabZ.
Step 12: trans-Oct-2-enoyl-[acp] => Octanoyl-[acp]. Octanoyl-[acp] + NAD+ <=> trans-Oct-2-enoyl-[acp] + NADH + H+ (R04958, EC 1.3.1.9). Catalysed by enoyl-[acyl-carrier protein] reductase I: fabI. Alternatively: Octanoyl-[acp] + NADP+ <=> trans-Oct-2-enoyl-[acp] + NADPH + H+ (R04959, EC 1.3.1.10). Catalysed by enoyl-[acyl-carrier protein] reductase I: fabI.
Step 13: Octanoyl-[acp] + Malonyl-[acyl-carrier protein] => 3-Oxodecanoyl-[acp]. Octanoyl-[acp] + Malonyl-[acyl-carrier protein] <=> 3-Oxodecanoyl-[acp] + CO2 + Acyl-carrier protein (R04960, EC 2.3.1.179, 2.3.1.41). Catalysed by 3-oxoacyl-[acyl-carrier-protein] synthase I: fabB, fabF_3; 3-oxoacyl-[acyl-carrier-protein] synthase II: fabF_1, fabF_2.
Step 14: 3-Oxodecanoyl-[acp] => (3R)-3-Hydroxydecanoyl-[acyl-carrier protein]. (3R)-3-Hydroxydecanoyl-[acyl-carrier protein] + NADP+ <=> 3-Oxodecanoyl-[acp] + NADPH (R04534, EC 1.1.1.100). Catalysed by 3-oxoacyl-[acyl-carrier protein] reductase: fabG_1, fabG_2.
Step 15: (3R)-3-Hydroxydecanoyl-[acyl-carrier protein] => trans-Dec-2-enoyl-[acp]. (3R)-3-Hydroxydecanoyl-[acyl-carrier protein] <=> trans-Dec-2-enoyl-[acp] + H2O (R04535, EC 4.2.1.59). Catalysed by 3-hydroxyacyl-[acyl-carrier protein] dehydratase / trans-2-decenoyl-[acyl-carrier protein] isomerase: fabA; 3-hydroxyacyl-[acyl-carrier-protein] dehydratase: fabZ.
Step 16: trans-Dec-2-enoyl-[acp] => Decanoyl-[acp]. Decanoyl-[acp] + NAD+ <=> trans-Dec-2-enoyl-[acp] + NADH + H+ (R04961, EC 1.3.1.9). Catalysed by enoyl-[acyl-carrier protein] reductase I: fabI. Alternatively: Decanoyl-[acp] + NADP+ <=> trans-Dec-2-enoyl-[acp] + NADPH + H+ (R04962, EC 1.3.1.10). Catalysed by enoyl-[acyl-carrier protein] reductase I: fabI.
Step 17: Decanoyl-[acp] + Malonyl-[acyl-carrier protein] => 3-Oxododecanoyl-[acp]. Decanoyl-[acp] + Malonyl-[acyl-carrier protein] <=> 3-Oxododecanoyl-[acp] + CO2 + Acyl-carrier protein (R04963, EC 2.3.1.179, 2.3.1.41). Catalysed by 3-oxoacyl-[acyl-carrier-protein] synthase I: fabB, fabF_3; 3-oxoacyl-[acyl-carrier-protein] synthase II: fabF_1, fabF_2.
Step 18: 3-Oxododecanoyl-[acp] => (3R)-3-Hydroxydodecanoyl-[acyl-carrier protein]. (3R)-3-Hydroxydodecanoyl-[acyl-carrier protein] + NADP+ <=> 3-Oxododecanoyl-[acp] + NADPH + H+ (R04964, EC 1.1.1.100). Catalysed by 3-oxoacyl-[acyl-carrier protein] reductase: fabG_1, fabG_2.
Step 19: (3R)-3-Hydroxydodecanoyl-[acyl-carrier protein] => trans-Dodec-2-enoyl-[acp]. (3R)-3-Hydroxydodecanoyl-[acyl-carrier protein] <=> trans-Dodec-2-enoyl-[acp] + H2O (R04965, EC 4.2.1.59). Catalysed by 3-hydroxyacyl-[acyl-carrier protein] dehydratase / trans-2-decenoyl-[acyl-carrier protein] isomerase: fabA; 3-hydroxyacyl-[acyl-carrier-protein] dehydratase: fabZ.
Step 20: trans-Dodec-2-enoyl-[acp] => Dodecanoyl-[acyl-carrier protein]. Dodecanoyl-[acyl-carrier protein] + NAD+ <=> trans-Dodec-2-enoyl-[acp] + NADH + H+ (R04724, EC 1.3.1.9). Catalysed by enoyl-[acyl-carrier protein] reductase I: fabI. Alternatively: Dodecanoyl-[acyl-carrier protein] + NADP+ <=> trans-Dodec-2-enoyl-[acp] + NADPH + H+ (R04725, EC 1.3.1.10). Catalysed by enoyl-[acyl-carrier protein] reductase I: fabI.
Step 21: Dodecanoyl-[acyl-carrier protein] + Malonyl-[acyl-carrier protein] => 3-Oxotetradecanoyl-[acp]. Dodecanoyl-[acyl-carrier protein] + Malonyl-[acyl-carrier protein] <=> 3-Oxotetradecanoyl-[acp] + CO2 + Acyl-carrier protein (R04726, EC 2.3.1.179, 2.3.1.41). Catalysed by 3-oxoacyl-[acyl-carrier-protein] synthase I: fabB, fabF_3; 3-oxoacyl-[acyl-carrier-protein] synthase II: fabF_1, fabF_2.
Step 22: 3-Oxotetradecanoyl-[acp] => (3R)-3-Hydroxytetradecanoyl-[acyl-carrier protein]. (3R)-3-Hydroxytetradecanoyl-[acyl-carrier protein] + NADP+ <=> 3-Oxotetradecanoyl-[acp] + NADPH + H+ (R04566, EC 1.1.1.100). Catalysed by 3-oxoacyl-[acyl-carrier protein] reductase: fabG_1, fabG_2.
Step 23: (3R)-3-Hydroxytetradecanoyl-[acyl-carrier protein] => trans-Tetradec-2-enoyl-[acp]. (3R)-3-Hydroxytetradecanoyl-[acyl-carrier protein] <=> trans-Tetradec-2-enoyl-[acp] + H2O (R04568, EC 4.2.1.59). Catalysed by 3-hydroxyacyl-[acyl-carrier protein] dehydratase / trans-2-decenoyl-[acyl-carrier protein] isomerase: fabA; 3-hydroxyacyl-[acyl-carrier-protein] dehydratase: fabZ.
Step 24: trans-Tetradec-2-enoyl-[acp] => Tetradecanoyl-[acp]. Tetradecanoyl-[acp] + NAD+ <=> trans-Tetradec-2-enoyl-[acp] + NADH + H+ (R04966, EC 1.3.1.9). Catalysed by enoyl-[acyl-carrier protein] reductase I: fabI. Alternatively: Tetradecanoyl-[acp] + NADP+ <=> trans-Tetradec-2-enoyl-[acp] + NADPH + H+ (R04967, EC 1.3.1.10). Catalysed by enoyl-[acyl-carrier protein] reductase I: fabI.
Step 25: Tetradecanoyl-[acp] + Malonyl-[acyl-carrier protein] => 3-Oxohexadecanoyl-[acp]. Tetradecanoyl-[acp] + Malonyl-[acyl-carrier protein] <=> 3-Oxohexadecanoyl-[acp] + CO2 + Acyl-carrier protein (R04968, EC 2.3.1.179, 2.3.1.41). Catalysed by 3-oxoacyl-[acyl-carrier-protein] synthase I: fabB, fabF_3; 3-oxoacyl-[acyl-carrier-protein] synthase II: fabF_1, fabF_2.
Step 26: 3-Oxohexadecanoyl-[acp] => (3R)-3-Hydroxypalmitoyl-[acyl-carrier protein]. (3R)-3-Hydroxypalmitoyl-[acyl-carrier protein] + NADP+ <=> 3-Oxohexadecanoyl-[acp] + NADPH + H+ (R04543, EC 1.1.1.100). Catalysed by 3-oxoacyl-[acyl-carrier protein] reductase: fabG_1, fabG_2.
Step 27: (3R)-3-Hydroxypalmitoyl-[acyl-carrier protein] => trans-Hexadec-2-enoyl-[acp]. (3R)-3-Hydroxypalmitoyl-[acyl-carrier protein] <=> trans-Hexadec-2-enoyl-[acp] + H2O (R04544, EC 4.2.1.59). Catalysed by 3-hydroxyacyl-[acyl-carrier protein] dehydratase / trans-2-decenoyl-[acyl-carrier protein] isomerase: fabA; 3-hydroxyacyl-[acyl-carrier-protein] dehydratase: fabZ.
Step 28: trans-Hexadec-2-enoyl-[acp] => Hexadecanoyl-[acp]. Hexadecanoyl-[acp] + NAD+ <=> trans-Hexadec-2-enoyl-[acp] + NADH + H+ (R04969, EC 1.3.1.9). Catalysed by enoyl-[acyl-carrier protein] reductase I: fabI. Alternatively: Hexadecanoyl-[acp] + NADP+ <=> trans-Hexadec-2-enoyl-[acp] + NADPH + H+ (R04970, EC 1.3.1.10). Catalysed by enoyl-[acyl-carrier protein] reductase I: fabI.

[Fatty acid biosynthesis, initiation (module M00082, complete in this genome)]
Step 1: Acetyl-CoA => Malonyl-CoA. ATP + Acetyl-CoA + HCO3- <=> ADP + Orthophosphate + Malonyl-CoA (R00742, EC 6.4.1.2). Catalysed by acetyl-CoA carboxylase, biotin carboxylase subunit: accC (SAMEA4412678_1044); acetyl-CoA carboxylase carboxyl transferase subunit alpha: accA (SAMEA4412678_0300); acetyl-CoA carboxylase carboxyl transferase subunit beta: accD (SAMEA4412678_0095); acetyl-CoA carboxylase biotin carboxyl carrier protein: accB (SAMEA4412678_1043).
Step 2: Malonyl-CoA => Malonyl-[acyl-carrier protein]. Malonyl-CoA + Acyl-carrier protein <=> CoA + Malonyl-[acyl-carrier protein] (R01626, EC 2.3.1.39). Catalysed by [acyl-carrier-protein] S-malonyltransferase: fabD (SAMEA4412678_1739).
Step 3: From the substrate of step 1: Acetyl-CoA => Acetyl-[acyl-carrier protein]. Reaction R01624. No gene is listed for this step.
Step 4: Acetyl-[acyl-carrier protein] + Malonyl-[acyl-carrier protein] => Acetoacetyl-[acp]. Reaction R04355 (fabB, fabF_3, fabF_1, fabF_2), as in step 1 of module M00083.
- Alternative to steps 3-4: Acetyl-CoA + Malonyl-[acyl-carrier protein] => Acetoacetyl-[acp]. Acetyl-CoA + Malonyl-[acyl-carrier protein] <=> Acetoacetyl-[acp] + CoA + CO2 (R10707, EC 2.3.1.180). Catalysed by 3-oxoacyl-[acyl-carrier-protein] synthase III: fabH (SAMEA4412678_0073), SAMEA4412678_0364.

[Further reactions]
- Hexadecanoic acid => Palmitoyl-CoA. ATP + Hexadecanoic acid + CoA <=> AMP + Palmitoyl-CoA + Diphosphate (R01280, EC 6.2.1.3). Catalysed by long-chain-fatty-acid---CoA ligase: fadD (SAMEA4412678_0281).
- Hexadecanoyl-[acp] => 3-Oxostearoyl-[acp]. Hexadecanoyl-[acp] + Malonyl-[acyl-carrier protein] <=> 3-Oxostearoyl-[acp] + Acyl-carrier protein + CO2 (R07762, EC 2.3.1.179, 2.3.1.41). Catalysed by 3-oxoacyl-[acyl-carrier-protein] synthase I: fabB, fabF_3; 3-oxoacyl-[acyl-carrier-protein] synthase II: fabF_1, fabF_2.
- 3-Oxostearoyl-[acp] => (3R)-3-Hydroxyoctadecanoyl-[acyl-carrier protein]. 3-Oxostearoyl-[acp] + NADPH + H+ <=> (3R)-3-Hydroxyoctadecanoyl-[acyl-carrier protein] + NADP+ (R07763, EC 1.1.1.100). Catalysed by 3-oxoacyl-[acyl-carrier protein] reductase: fabG_1, fabG_2.
- (3R)-3-Hydroxyoctadecanoyl-[acyl-carrier protein] => (2E)-Octadecenoyl-[acp]. (3R)-3-Hydroxyoctadecanoyl-[acyl-carrier protein] <=> (2E)-Octadecenoyl-[acp] + H2O (R07764, EC 2.3.1.-, 4.2.1.-). Catalysed by 3-hydroxyacyl-[acyl-carrier-protein] dehydratase: fabZ.
- (2E)-Octadecenoyl-[acp] => Octadecanoyl-[acyl-carrier protein]. (2E)-Octadecenoyl-[acp] + NADH + H+ <=> Octadecanoyl-[acyl-carrier protein] + NAD+ (R07765, EC 1.3.1.9). Catalysed by enoyl-[acyl-carrier protein] reductase I: fabI.

[Modules complete in this genome]
- beta-Oxidation, acyl-CoA synthesis (M00086)
- Fatty acid biosynthesis, initiation (M00082)
- Fatty acid biosynthesis, elongation (M00083)
